Propanoate metabolism in Lactiplantibacillus plantarum
Subsystem of Lactobacillus plantarum strain LZ227 (Tjmoutinho/Lactobacillus), a genome-scale metabolic model of Lactiplantibacillus plantarum. It holds 8 reactions and 14 genes.
The model file names no subsystems; reactions are grouped by the subsystem or pathway that their identifiers have in BiGG, VMH, KEGG or MetaCyc, so a group may be only a fragment of its pathway.

1. (S)-2-Methyl-3-oxopropanoyl-CoA:pyruvate carboxyltransferase (rxn00678_c), EC 2.1.3.1
   Pyruvate + D-methylmalonyl-CoA ⇌ Oxaloacetate + Propionyl-CoA  (cytosol)
   Genes: 1590_._266_._peg_._96

2. Malonyl-CoA:pyruvate carboxytransferase (rxn00258_c), EC 2.1.3.1
   Pyruvate + Malonyl-CoA ⇌ Acetyl-CoA + Oxaloacetate  (cytosol)
   Genes: 1590_._266_._peg_._96

3. propanoyl-CoA:formate C-propanoyltransferase (rxn04794_c), EC 2.3.1.-, 2.3.1.54
   CoA + 2-Oxobutyrate ⇌ Formate + Propionyl-CoA  (cytosol)
   Genes: 1590_._266_._peg_._2706

4. propanoyl-CoA:phosphate propanoyltransferase (rxn00670_c), EC 2.3.1.-, 2.3.1.222, 2.3.1.8
   Phosphate + Propionyl-CoA ⇌ CoA + Propionyl phosphate  (cytosol)
   Genes: 1590_._266_._peg_._1804

5. ATP:propanoate phosphotransferase (rxn00985_c), EC 2.7.2.1, 2.7.2.15
   ATP + Propionate ⇌ ADP + Propionyl phosphate  (cytosol)
   Genes: 1590_._266_._peg_._2163 or 1590_._266_._peg_._2253 or 1590_._266_._peg_._503

6. 3-oxopropanoate:NADP+ oxidoreductase (CoA-malonylating) (rxn00532_c), EC 1.2.1.-, 1.2.1.18, 1.2.1.75
   NADP + CoA + 3-Oxopropanoate ⇌ NADPH + H+ + Malonyl-CoA  (cytosol)
   Genes: 1590_._266_._peg_._209

7. Propane-1,3-diol:NAD+ 1-oxidoreductase (rxn01710_c), EC 1.1.1.1, 1.1.1.202
   NADH + H+ + Propanal ⇌ NAD + Optal  (cytosol)
   Genes: 1590_._266_._peg_._2892

8. 2-Hydroxybutyrate:NAD+ oxidoreductase (rxn00741_c), EC 1.1.1.27
   NAD + 2-Hydroxybutyrate ⇌ NADH + H+ + 2-Oxobutyrate  (cytosol)
   Genes: 1590_._266_._peg_._1419 or 1590_._266_._peg_._1523 or 1590_._266_._peg_._1984 or 1590_._266_._peg_._2128 or 1590_._266_._peg_._3381 or 1590_._266_._peg_._408